Organism: Sutterella wadsworthensis 3_1_45B
Category: Metabolite Pathway / Metabolic
Propagated by homology from SMP0002042

Summary:
The biosynthesis of thiamin begins with a PRPP being degraded by reacting with a water molecule and an L-glutamine through a amidophosphoribosyl transferase resulting in the release of an L-glutamate, a diphosphate and a 5-phospho-beta-d-ribosylamine(PRA). The latter compound, PRA, is further degrade through a phosphoribosylamine glycine ligase by reacting with a glycine and an ATP. This reaction results in the release of a hydrogen ion, an ADP, a phosphate and a N1-(5-phospho-beta-d-ribosyl)glycinamide(GAR). GAR can be metabolized by two different phosphoribosylglycinamide formyltransferase. GAR reacts with a N10-formyl tetrahydrofolate, in this case 10-formyl-tetrahydrofolate mono-L-glutamate, through a phosphoribosylglycinamide formyltransferase 1 resulting in the release of a hydroge ion, a tetrahydrofolate and a N2-formyl-N1-(5-phospho-Beta-D-ribosyl)glycinamide(FGAR). On the other hand, GAR can react with a formate and an ATP molecule through a phosphoribosylglycinamide formyltransferase 2 resulting in a release of a ADP, a phosphate, a hydrogen ion and a FGAR. The FGAR compound gets degraded by interacting with a water molecule, an L-glutamine and an ATP molecule thorugh a phosphoribosylformylglycinamide synthase resulting in the release of a L-glutamate, a phosphate, an ADP molecule, a hydrogen ion and a 2-(formamido)-N1-(5-phopho-Beta-D-ribosyl)acetamidine (FGAM). This compound is further degraded by reacting with an ATP molecule through a phosphoribosylformylglycinamide cyclo-ligase resulting in the release of a phosphate, an ADP, a hydrogen ion and a 5-amino-1-(5-phospho-beta-d-ribosyl)imidazole (AIR). The AIR molecule is degraded by reacting with a S-adenosyl-L-methionine through a HMP-P synthase resulting in the release of 3 hydrogen ions, a carbon monoxide, a formate molecule, L-methionine, 5'-deoxyadenosine and 4- amino-2-methyl-5-phophomethylpyrimidine (HMP-P). This resulting compound is phosphorylated thorugh a ATP driven phosphohydroxymethylpyrimidine kinase resulting in the release of an ADP and 4-amino-2-methyl-5-diphosphomethylpyrimidine (HMP-PP). The resulting compound interacts with a thiazole tautomer and 2 hydrogen ion through a Thiamine phosphate synthase resulting in the release of a pyrophosphate, a carbon dioxide molecule and Thiamin phosphate. This compound is phosphorylated through an ATP driven thiamin monophosphate kinase resulting in a release of an ADP and a thiamin diphosphate.

Pathway: Thiamine Pyrophosphate Biosynthesis (SMP0471388)